Cardiolipin Biosynthesis CL(i-13:0/a-15:0/i-14:0/i-19:0) (SMP0055743, PW056660)

Organism: Homo sapiens
Category: Disease

Description
Cardiolipin (CL) is an important component of the inner mitochondrial membrane where it constitutes about 20% of the total lipid composition. It is essential for the optimal function of numerous enzymes that are involved in mitochondrial energy metabolism. (Wikipedia) Cardiolipin biosynthesis occurs mainly in the mitochondria, but there also exists an alternative synthesis route for CDP-diacylglycerol that takes place in the endoplasmic reticulum. This second route may supplement this pathway. All membrane-localized enzymes are coloured dark green in the image. First, dihydroxyacetone phosphate (or glycerone phosphate) from glycolysis is used by the cytosolic enzyme glycerol-3-phosphate dehydrogenase [NAD(+)] to synthesize sn-glycerol 3-phosphate. Second, the mitochondrial outer membrane enzyme glycerol-3-phosphate acyltransferase esterifies an acyl-group to the sn-1 position of sn-glycerol 3-phosphate to form 1-acyl-sn-glycerol 3-phosphate (lysophosphatidic acid or LPA). Third, the enzyme 1-acyl-sn-glycerol-3-phosphate acyltransferase converts LPA into phosphatidic acid (PA or 1,2-diacyl-sn-glycerol 3-phosphate) by esterifying an acyl-group to the sn-2 position of the glycerol backbone. PA is then transferred to the inner mitochondrial membrane to continue cardiolipin synthesis. Fourth, magnesium-dependent phosphatidate cytidylyltransferase catalyzes the conversion of PA into CDP-diacylglycerol. Fifth, CDP-diacylglycerol--glycerol-3-phosphate 3-phosphatidyltransferase synthesizes phosphatidylglycerophosphate (PGP). Sixth, phosphatidylglycerophosphatase and protein-tyrosine phosphatase dephosphorylates PGP to form phosphatidylglycerol (PG). Last, cardiolipin synthase catalyzes the synthesis of cardiolipin by transferring a phosphatidyl group from a second CDP-diacylglycerol to PG. It requires a divalent metal cation cofactor. Newly synthesized cardiolipins undergo remodeling, a process carried out by the enzyme tafazzin. A mutated tafazzin gene disrupts this post-synthetic remodeling and causes Barth syndrome (BTHS), an X-linked human disease (PMID: 16973164). BTHS patients seem to lack acyl specificity and consequently, many potential cardiolipin species can exist (PMID: 16226238).

Steps
1. NADH + Dihydroxyacetone phosphate + Hydrogen Ion => NAD + Glycerol 3-phosphate; enzyme: Glycerol-3-phosphate dehydrogenase [NAD(+)], cytoplasmic (GPD1)
2. Isotridecanoyl-CoA + Glycerol 3-phosphate => Coenzyme A + LPA(i-13:0/0:0); enzyme: Glycerol-3-phosphate acyltransferase 1, mitochondrial (GPAM)
3. LPA(i-13:0/0:0) + Anteisopentadecanoyl-CoA => Coenzyme A + PA(i-13:0/a-15:0); enzyme: 1-acyl-sn-glycerol-3-phosphate acyltransferase epsilon (AGPAT5)
4. Cytidine triphosphate + PA(i-13:0/a-15:0) => CDP-DG(i-13:0/a-15:0) + Pyrophosphate; enzyme: Phosphatidate cytidylyltransferase 2 (CDS2); EC 2.7.7.41
5. CDP-DG(i-13:0/a-15:0) + Glycerol 3-phosphate => PGP(i-13:0/a-15:0) + Cytidine monophosphate; enzyme: CDP-diacylglycerol--glycerol-3-phosphate 3-phosphatidyltransferase, mitochondrial (PGS1); EC 2.7.8.5
6. PGP(i-13:0/a-15:0) + Water => PG(i-13:0/a-15:0) + Phosphate; enzyme: Phosphatidylglycerophosphatase and protein-tyrosine phosphatase 1 (PTPMT1)
7. CDP-DG(i-14:0/i-19:0) + PG(i-13:0/a-15:0) => Cytidine monophosphate + CL(i-13:0/a-15:0/i-14:0/i-19:0); enzyme: Cardiolipin synthase (CRLS1)

Linked pathways
Glycolysis via Dihydroxyacetone phosphate

Proteins
Phosphatidate cytidylyltransferase 2 (CDS2, O95674); Cardiolipin synthase (CRLS1, Q9UJA2); CDP-diacylglycerol--glycerol-3-phosphate 3-phosphatidyltransferase, mitochondrial (PGS1, Q32NB8); Glycerol-3-phosphate acyltransferase 1, mitochondrial (GPAM, Q9HCL2); Glycerol-3-phosphate dehydrogenase [NAD(+)], cytoplasmic (GPD1, P21695); Phosphatidylglycerophosphatase and protein-tyrosine phosphatase 1 (PTPMT1, Q8WUK0); 1-acyl-sn-glycerol-3-phosphate acyltransferase epsilon (AGPAT5, Q9NUQ2)

Metabolites
Anteisopentadecanoyl-CoA; CDP-DG(i-13:0/a-15:0); CDP-DG(i-14:0/i-19:0); CL(i-13:0/a-15:0/i-14:0/i-19:0); Coenzyme A; Cytidine monophosphate; Cytidine triphosphate; Dihydroxyacetone phosphate; Glycerol 3-phosphate; Hydrogen Ion; Isotridecanoyl-CoA; LPA(i-13:0/0:0); NAD; NADH; PA(i-13:0/a-15:0); PG(i-13:0/a-15:0); PGP(i-13:0/a-15:0); Phosphate; Pyrophosphate; Water

References
PMID 16678169, PMID 21173190, PMID 22409430, PMID 18238778, PMID 16460752, PMID 24549054, PMID 7772607, PMID 14702039, PMID 17974005